One subsystem of AGORA2 Helicobacter pylori Hp H 21, a genome-scale metabolic model of Helicobacter pylori Hp H 21, version 2.01: 10 reactions and 18 genes.
Reactions are grouped by the subsystem they have in other AGORA2 strains.

reaction | equation | compartment | EC | gene rule | PMID
Acetyl-CoA:carbon-dioxide ligase (ADP-forming) | Acetyl-CoA + Carboxybiotin-carboxyl-carrier protein => Holocarboxylase (biotin covalent bound to Lys residue of apoC) + Malonyl-CoA | cytoplasm | 6.4.1.2 | AYS33_RS02700 and AYS33_RS05310 | -
acetate kinase | Acetate + ATP <=> Acetyl phosphate + ADP | cytoplasm | 2.7.2.1 | WP_000404817.1 or AYS33_RS05075 | -
phosphotransacetylase | Acetyl-CoA + phosphate <=> Acetyl phosphate + CoA | cytoplasm | 2.3.1.8 | WP_001191507.1 or AYS33_RS05080 | -
Acyl-CoA hydrolase | Acyl coenzyme A + H2O <=> R total + CoA + 2 H+ | cytoplasm | - | AYS33_RS04985 | -
(R)-Acetoin racemase | (R)-Acetoin <=> (S)-Acetoin | cytoplasm | - | WP_000861422.1 or AYS33_RS06785 | -
(S)-alpha-hydroxyglutarate dehydrogenase | NAD+ + (S)-2-Hydroxyglutarate <=> 2-Oxoglutarate + H+ + NADH | cytoplasm | - | WP_000285149.1 | -
alcohol dehydrogenase (glycerol) | D-Glyceraldehyde + H+ + NADH <=> Glycerol + NAD+ | cytoplasm | 1.1.1.1 | AYS33_RS03670 or AYS33_RS06840 | -
Hydroxyacylglutathione Hydrolase | H2O + (R)-S-lactoylglutathionate(1-) => Reduced glutathione + H+ + D-lactate | cytoplasm | 3.1.2.6 | AYS33_RS04605 | -
Pyruvate-flavodoxin oxidoreductase (EC 1.2.7.-) | Acetyl-CoA + CO2 + Reduced ferredoxin <=> CoA + Oxidized ferredoxin + H+ + Pyruvate | cytoplasm | 1.2.7.1 | AYS33_RS03645 or AYS33_RS03630 or AYS33_RS03635 or AYS33_RS03640 | -
2-aceto-2-hydroxybutanoate synthase | 2-Oxobutanoate + H+ + Pyruvate => (S)-2-Aceto-2-hydroxybutanoate + CO2 | cytoplasm | 2.2.1.6 | WP_001232614.1 | -

Genes: AYS33_RS02700, AYS33_RS05310, WP_001232614.1, WP_000404817.1, AYS33_RS05075, AYS33_RS04985, WP_000861422.1, AYS33_RS06785, WP_000285149.1, AYS33_RS03670, AYS33_RS06840, AYS33_RS04605, AYS33_RS03645, AYS33_RS03630, AYS33_RS03635, AYS33_RS03640, WP_001191507.1, AYS33_RS05080

Subsystem: Pyruvate metabolism